# Metabolic pathways - Sulfurimonas lithotrophica (part 4 of 5)
KEGG pathway sulg01100
Organism: Sulfurimonas lithotrophica (Prokaryotes > Bacteria > Campylobacterota > Sulfurimonas)
Projected from a reference pathway through KEGG orthologs, so not all of it need apply to this organism.

C10-C20 isoprenoid biosynthesis, bacteria (module M00364, partly present)
Step 1: Dimethylallyl diphosphate + Isopentenyl diphosphate <=> Geranyl diphosphate. Dimethylallyl diphosphate + Isopentenyl diphosphate <=> Diphosphate + Geranyl diphosphate (R01658, EC 2.5.1.1). Catalysed by farnesyl diphosphate synthase: FJR48_01515.
Step 2: Geranyl diphosphate + Isopentenyl diphosphate <=> trans,trans-Farnesyl diphosphate. Geranyl diphosphate + Isopentenyl diphosphate <=> Diphosphate + trans,trans-Farnesyl diphosphate (R02003, EC 2.5.1.10). Catalysed by farnesyl diphosphate synthase: FJR48_01515.
Step 3: trans,trans-Farnesyl diphosphate + Isopentenyl diphosphate <=> Geranylgeranyl diphosphate. Reaction R02061. No gene is listed for this step.

Polyamine biosynthesis, arginine => agmatine => putrescine => spermidine (module M00133, partly present)
Step 1: L-Arginine <=> Agmatine. L-Arginine <=> Agmatine + CO2 (R00566, EC 4.1.1.19). Catalysed by arginine decarboxylase: speA (FJR48_06160).
Step 2: Agmatine <=> Putrescine. Reaction R01157. No gene is listed for this step.
Step 3: New starting compound: S-Adenosyl-L-methionine <=> S-Adenosylmethioninamine. Reaction R00178. No gene is listed for this step.
Step 4: S-Adenosylmethioninamine + Putrescine <=> Spermidine. S-Adenosylmethioninamine + Putrescine <=> 5'-Methylthioadenosine + Spermidine (R01920, EC 2.5.1.16). Catalysed by spermidine synthase: FJR48_00240.

UDP-Glc biosynthesis, Glc => UDP-Glc (module M00549, partly present)
Step 1: alpha-D-Glucose <=> alpha-D-Glucose 6-phosphate. Reaction R01786 or R02189. No gene is listed for this step.
Step 2: alpha-D-Glucose 6-phosphate <=> D-Glucose 1-phosphate. D-Glucose 1-phosphate <=> alpha-D-Glucose 6-phosphate (R00959, EC 5.4.2.2). Catalysed by phosphoglucomutase: FJR48_01215.
Step 3: D-Glucose 1-phosphate <=> UDP-glucose. UTP + D-Glucose 1-phosphate <=> Diphosphate + UDP-glucose (R00289, EC 2.7.7.9). Catalysed by UTP--glucose-1-phosphate uridylyltransferase: galU (FJR48_03705).

CMP-Neu5Ac biosynthesis, bacteria, UDP-GlcNAc => CMP-Neu5Ac (module M00922, partly present)
Step 1: UDP-N-acetyl-alpha-D-glucosamine <=> N-Acetyl-D-mannosamine. UDP-N-acetyl-alpha-D-glucosamine + H2O <=> N-Acetyl-D-mannosamine + UDP (R00414, EC 3.2.1.183). Catalysed by UDP-N-acetylglucosamine 2-epimerase (hydrolysing): neuC (FJR48_00815).
Step 2: N-Acetyl-D-mannosamine <=> N-Acetylneuraminate. N-Acetylneuraminate + Orthophosphate <=> N-Acetyl-D-mannosamine + Phosphoenolpyruvate + H2O (R01804, EC 2.5.1.56). Catalysed by N-acetylneuraminate synthase: FJR48_00820.
Step 3: N-Acetylneuraminate <=> CMP-N-acetylneuraminate. Reaction R01117. No gene is listed for this step.

Guanine ribonucleotide degradation, GMP => Urate (module M00959, partly present)
Step 1: GMP <=> Guanosine. GMP + H2O <=> Guanosine + Orthophosphate (R01227, EC 3.1.3.5). Catalysed by 5'-nucleotidase: FJR48_06940; 5'/3'-nucleotidase: surE.
Step 2: Guanosine <=> Guanine. Guanosine + Orthophosphate <=> Guanine + alpha-D-Ribose 1-phosphate (R02147, EC 2.4.2.1). Catalysed by purine-nucleoside/S-methyl-5'-thioadenosine phosphorylase / adenosine deaminase: pgeF; purine/pyrimidine-nucleoside phosphorylase: FJR48_01210.
Step 3: Guanine <=> Xanthine. Reaction R01676. No gene is listed for this step.
Step 4: Xanthine <=> Urate. Reaction R02103 or R02107. No gene is listed for this step.

GDP-DDmanHep biosynthesis, sedoheptulose-7P => GDP-DDmanHep (module M01028, partly present)
Step 1: Sedoheptulose 7-phosphate <=> D-glycero-alpha-D-manno-Heptose 7-phosphate (R09769, EC 5.3.1.28). Catalysed by D-sedoheptulose 7-phosphate isomerase: FJR48_00825, FJR48_02430.
Step 2: D-glycero-alpha-D-manno-Heptose 7-phosphate <=> D-glycero-alpha-D-manno-Heptose 1,7-bisphosphate. Reaction R09770. No gene is listed for this step.
Step 3: D-glycero-alpha-D-manno-Heptose 1,7-bisphosphate <=> D-glycero-alpha-D-manno-Heptose 1-phosphate. D-glycero-alpha-D-manno-Heptose 1,7-bisphosphate + H2O <=> D-glycero-alpha-D-manno-Heptose 1-phosphate + Orthophosphate (R09771, EC 3.1.3.83). Catalysed by D-glycero-D-manno-heptose 1,7-bisphosphate phosphatase: gmhB.
Step 4: D-glycero-alpha-D-manno-Heptose 1-phosphate <=> GDP-D-glycero-alpha-D-manno-heptose. Reaction R09772. No gene is listed for this step.

UDP-BacNAc4NAc biosynthesis, UDP-GlcNAc => UDP-BacNAc4NAc (module M01010, partly present)
Step 1: UDP-N-acetyl-alpha-D-glucosamine <=> UDP-2-acetamido-4-dehydro-2,6-dideoxyglucose. UDP-N-acetyl-alpha-D-glucosamine <=> UDP-2-acetamido-4-dehydro-2,6-dideoxyglucose + H2O (R10266, EC 4.2.1.135). Catalysed by UDP-N-acetylglucosamine 4,6-dehydratase: FJR48_03875.
Step 2: UDP-2-acetamido-4-dehydro-2,6-dideoxyglucose <=> UDP-2-acetamido-4-amino-2,4,6-trideoxy-alpha-D-glucose. UDP-2-acetamido-4-amino-2,4,6-trideoxy-alpha-D-glucose + 2-Oxoglutarate <=> UDP-2-acetamido-4-dehydro-2,6-dideoxyglucose + L-Glutamate (R04529, EC 2.6.1.34). Catalysed by UDP-N-acetylbacillosamine transaminase: pglE (FJR48_03870).
Step 3: UDP-2-acetamido-4-amino-2,4,6-trideoxy-alpha-D-glucose <=> UDP-N,N'-diacetylbacillosamine. Reaction R10099. No gene is listed for this step.

Further reactions
  2-Oxoglutarate + Acetyl-CoA <=> (R)-2-Hydroxybutane-1,2,4-tricarboxylate. Acetyl-CoA + H2O + 2-Oxoglutarate <=> (R)-2-Hydroxybutane-1,2,4-tricarboxylate + CoA (R00271, EC 2.3.3.14). Catalysed by homocitrate synthase NifV: nifV (FJR48_03500).
  2-Oxoglutarate <=> L-Glutamate. L-Glutamate + NADP+ + H2O <=> 2-Oxoglutarate + Ammonia + NADPH + H+ (R00248, EC 1.4.1.13, 1.4.1.4). Catalysed by glutamate dehydrogenase (NADP+): FJR48_07320, FJR48_10600; glutamate synthase (NADPH) large chain: gltB (FJR48_06350); glutamate synthase (NADPH) small chain: FJR48_06345.
  L-Glutamate <=> L-threo-3-Methylaspartate. L-threo-3-Methylaspartate <=> L-Glutamate (R00262, EC 5.4.99.1). Catalysed by methylaspartate mutase sigma subunit: FJR48_02175; methylaspartate mutase epsilon subunit: FJR48_02180.
  D-Erythrose 4-phosphate + Glycerone phosphate <=> Sedoheptulose 1,7-bisphosphate. Sedoheptulose 1,7-bisphosphate <=> Glycerone phosphate + D-Erythrose 4-phosphate (R01829, EC 4.1.2.13). Catalysed by fructose-bisphosphate aldolase, class II: fbaA.
  L-Methionine <=> S-Adenosyl-L-methionine. Orthophosphate + Diphosphate + S-Adenosyl-L-methionine <=> ATP + L-Methionine + H2O (R00177, EC 2.5.1.6). Catalysed by S-adenosylmethionine synthetase: FJR48_09955.
  5'-Methylthioadenosine <=> 5-Methylthio-D-ribose. 5'-Methylthioadenosine + H2O <=> Adenine + 5-Methylthio-D-ribose (R01401, EC 3.2.2.9). Catalysed by adenosylhomocysteine/aminodeoxyfutalosine nucleosidase: FJR48_04420.
  5-Methylthio-D-ribose <=> S-Methyl-5-thio-D-ribose 1-phosphate. ATP + 5-Methylthio-D-ribose <=> ADP + S-Methyl-5-thio-D-ribose 1-phosphate (R04143, EC 2.7.1.100). Catalysed by 5-methylthioribose kinase: mtnK (FJR48_03655).
  5'-Methylthioadenosine <=> S-Methyl-5-thio-D-ribose 1-phosphate. 5'-Methylthioadenosine + Orthophosphate <=> Adenine + S-Methyl-5-thio-D-ribose 1-phosphate (R01402, EC 2.4.2.28). Catalysed by purine-nucleoside/S-methyl-5'-thioadenosine phosphorylase / adenosine deaminase: pgeF.
  S-Methyl-5-thio-D-ribose 1-phosphate <=> S-Methyl-5-thio-D-ribulose 1-phosphate (R04420, EC 5.3.1.23). Catalysed by methylthioribose-1-phosphate isomerase: mtnA (FJR48_03660).
  trans-Anhydromevalonate 5-phosphate <=> Isopentenyl phosphate. trans-Anhydromevalonate 5-phosphate <=> Isopentenyl phosphate + CO2 (R12895, EC 4.1.1.126). Catalysed by flavin prenyltransferase: FJR48_06130.
  Hydrogenobyrinate a,c diamide <=> Cob(II)yrinate a,c diamide. Hydrogenobyrinate a,c diamide + Cobalt ion + ATP + H2O <=> Cob(II)yrinate a,c diamide + Orthophosphate + ADP + H+ (R05227, EC 6.6.1.2). Catalysed by cobaltochelatase CobN: FJR48_09720.
  alpha-D-Glucose 6-phosphate <=> beta-D-Glucose 6-phosphate (R02739, EC 5.3.1.9). Catalysed by glucose-6-phosphate isomerase: FJR48_03700.
  2-Phosphoglycolate <=> Glycolate. 2-Phosphoglycolate + H2O <=> Glycolate + Orthophosphate (R01334, EC 3.1.3.18). Catalysed by phosphoglycolate phosphatase: FJR48_05305, FJR48_11225.
  Glycolate + Oxygen <=> Glyoxylate + Hydrogen peroxide (R00475, EC 1.1.3.15). Catalysed by glycolate dehydrogenase FAD-linked subunit: FJR48_09445; glycolate dehydrogenase iron-sulfur subunit: FJR48_03055.
  Uridine <=> alpha-D-Ribose 1-phosphate. Uridine + Orthophosphate <=> Uracil + alpha-D-Ribose 1-phosphate (R01876, EC 2.4.2.2). Catalysed by purine/pyrimidine-nucleoside phosphorylase: FJR48_01210.
  D-Ribulose 1-phosphate <=> Glycerone phosphate. D-Ribulose 1-phosphate <=> Glycerone phosphate + Glycolaldehyde (R12696, EC 4.1.2.17). Catalysed by L-fuculose-phosphate aldolase: FJR48_07050.
  1-Deoxy-D-xylulose 5-phosphate + Iminoglycine + Thiocarboxy-[sulfur-carrier protein] <=> 2-[(2R,5Z)-2-Carboxy-4-methylthiazol-5(2H)-ylidene]ethyl phosphate. 1-Deoxy-D-xylulose 5-phosphate + Iminoglycine + Thiocarboxy-[sulfur-carrier protein] <=> 2-[(2R,5Z)-2-Carboxy-4-methylthiazol-5(2H)-ylidene]ethyl phosphate + Sulfur-carrier protein + 2 H2O (R10247, EC 2.8.1.10). Catalysed by thiazole synthase: FJR48_01085.
  Demethylmenaquinol <=> Menaquinol. Demethylmenaquinol + S-Adenosyl-L-methionine <=> Menaquinol + S-Adenosyl-L-homocysteine (R09736, EC 2.1.1.163). Catalysed by demethylmenaquinone methyltransferase / 2-methoxy-6-polyprenyl-1,4-benzoquinol methylase: ubiE (FJR48_07225).
  4-Hydroxybenzoate + all-trans-Polyprenyl diphosphate <=> 4-Hydroxy-3-polyprenylbenzoate. all-trans-Polyprenyl diphosphate + 4-Hydroxybenzoate <=> 4-Hydroxy-3-polyprenylbenzoate + Diphosphate (R05000, EC 2.5.1.39). Catalysed by 4-hydroxybenzoate polyprenyltransferase: FJR48_01530.
  4-Hydroxy-3-polyprenylbenzoate <=> 2-Polyprenylphenol. 2-Polyprenylphenol + CO2 <=> 4-Hydroxy-3-polyprenylbenzoate (R04985, EC 4.1.1.98). Catalysed by 4-hydroxy-3-polyprenylbenzoate decarboxylase: FJR48_04980; flavin prenyltransferase: FJR48_06130.
  2-Methoxy-6-all-trans-polyprenyl-1,4-benzoquinol <=> 5-Methoxy-2-methyl-3-(all-trans-polyprenyl)benzene-1,4-diol. S-Adenosyl-L-methionine + 2-Methoxy-6-all-trans-polyprenyl-1,4-benzoquinol <=> S-Adenosyl-L-homocysteine + 5-Methoxy-2-methyl-3-(all-trans-polyprenyl)benzene-1,4-diol (R09737, EC 2.1.1.201). Catalysed by demethylmenaquinone methyltransferase / 2-methoxy-6-polyprenyl-1,4-benzoquinol methylase: ubiE.
  Coproporphyrin III <=> Fe-coproporphyrin III. Fe-coproporphyrin III + 2 H+ <=> Coproporphyrin III + Fe2+ (R11329, EC 4.99.1.9). Catalysed by protoporphyrin/coproporphyrin ferrochelatase: FJR48_05300.
  (Z)-But-2-ene-1,2,3-tricarboxylate <=> (2S,3R)-3-Hydroxybutane-1,2,3-tricarboxylate. (2S,3R)-3-Hydroxybutane-1,2,3-tricarboxylate <=> (Z)-But-2-ene-1,2,3-tricarboxylate + H2O (R04425, EC 4.2.1.99). Catalysed by aconitate hydratase 2 / 2-methylisocitrate dehydratase: FJR48_06070.
  L-Leucine <=> 4-Methyl-2-oxopentanoate. L-Leucine + 2-Oxoglutarate <=> 4-Methyl-2-oxopentanoate + L-Glutamate (R01090, EC 2.6.1.42). Catalysed by branched-chain amino acid aminotransferase: FJR48_10550.
  D-Mannose 1-phosphate <=> GDP-mannose. GTP + D-Mannose 1-phosphate <=> Diphosphate + GDP-mannose (R00885, EC 2.7.7.13). Catalysed by mannose-1-phosphate guanylyltransferase: FJR48_00915.
  Oxaloacetate <=> L-Aspartate. L-Aspartate + 2-Oxoglutarate <=> Oxaloacetate + L-Glutamate (R00355, EC 2.6.1.1). Catalysed by aspartate aminotransferase: FJR48_06170.
  Anthraniloyl-CoA <=> 2-Methylquinolin-4-ol. Anthraniloyl-CoA + 2 Malonyl-CoA <=> 2-Methylquinolin-4-ol + 3 CO2 + 3 CoA (R12049, EC 2.3.1.-). Catalysed by acyl carrier protein: acpP (FJR48_08720), FJR48_10820, FJR48_10860, FJR48_10890.
  Indoleglycerol phosphate <=> Indole. Indoleglycerol phosphate <=> Indole + D-Glyceraldehyde 3-phosphate (R02340, EC 4.2.1.20). Catalysed by tryptophan synthase alpha chain: trpA; tryptophan synthase beta chain: trpB.
  Nitrogen <=> Ammonia. 16 ATP + Nitrogen + 8 Reduced ferredoxin + 8 H+ + 16 H2O <=> 16 Orthophosphate + 16 ADP + 8 Oxidized ferredoxin + 2 Ammonia + Hydrogen (R05185, EC 1.18.6.1). Catalysed by nitrogenase molybdenum-iron protein alpha chain: nifD (FJR48_03365); nitrogenase iron protein NifH: nifH (FJR48_03355); nitrogenase molybdenum-iron protein beta chain: nifK (FJR48_03370).
  Acetate <=> Acetyl-CoA. ATP + Acetate + CoA <=> AMP + Diphosphate + Acetyl-CoA (R00235, EC 6.2.1.1). Catalysed by acetyl-CoA synthetase: acs (FJR48_03985).
  CO2 <=> Formate. Formate + NADP+ <=> CO2 + NADPH + H+ (R00134, EC 1.17.1.10). Catalysed by formate dehydrogenase (NADP+) beta subunit: FJR48_10415.
  O-Phospho-4-hydroxy-L-threonine <=> 2-Amino-3-oxo-4-phosphonooxybutyrate. O-Phospho-4-hydroxy-L-threonine + NAD+ <=> 2-Amino-3-oxo-4-phosphonooxybutyrate + NADH + H+ (R05681, EC 1.1.1.262). Catalysed by 4-hydroxythreonine-4-phosphate dehydrogenase: pdxA (FJR48_05100).
  2-Amino-3-oxo-4-phosphonooxybutyrate <=> 3-Amino-2-oxopropyl phosphate. 2-Amino-3-oxo-4-phosphonooxybutyrate <=> 3-Amino-2-oxopropyl phosphate + CO2 (R07406, EC 1.1.1.262). Catalysed by 4-hydroxythreonine-4-phosphate dehydrogenase: pdxA.
  3-Amino-2-oxopropyl phosphate <=> Pyridoxine phosphate. 3-Amino-2-oxopropyl phosphate + 1-Deoxy-D-xylulose 5-phosphate <=> Pyridoxine phosphate + Orthophosphate + 2 H2O (R05838, EC 2.6.99.2). Catalysed by pyridoxine 5-phosphate synthase: FJR48_05105.
  L-Histidine <=> Urocanate. L-Histidine <=> Urocanate + Ammonia (R01168, EC 4.3.1.3). Catalysed by histidine ammonia-lyase: FJR48_10845.
  L-Threonine <=> 2-Oxobutanoate. L-Threonine <=> 2-Oxobutanoate + Ammonia (R00996, EC 4.3.1.19). Catalysed by threonine dehydratase: FJR48_06200.
  S-Adenosyl-L-homocysteine <=> S-Ribosyl-L-homocysteine. S-Adenosyl-L-homocysteine + H2O <=> S-Ribosyl-L-homocysteine + Adenine (R00194, EC 3.2.2.9). Catalysed by adenosylhomocysteine/aminodeoxyfutalosine nucleosidase: FJR48_04420.
  S-Ribosyl-L-homocysteine <=> L-Homocysteine. S-Ribosyl-L-homocysteine <=> (S)-4,5-Dihydroxypentane-2,3-dione + L-Homocysteine (R01291, EC 4.4.1.21). Catalysed by S-ribosylhomocysteine lyase: luxS (FJR48_11200).
  7,8-Dihydroneopterin 3'-triphosphate <=> 6-Pyruvoyltetrahydropterin. 7,8-Dihydroneopterin 3'-triphosphate <=> 6-Pyruvoyltetrahydropterin + Triphosphate (R04286, EC 4.2.3.12). Catalysed by 6-pyruvoyltetrahydropterin/6-carboxytetrahydropterin synthase: FJR48_11090.
  N-Acetyl-D-mannosamine 6-phosphate <=> N-Acetylneuraminate 9-phosphate. N-Acetylneuraminate 9-phosphate + Orthophosphate <=> N-Acetyl-D-mannosamine 6-phosphate + Phosphoenolpyruvate + H2O (R04435, EC 2.5.1.56). Catalysed by N-acetylneuraminate synthase: FJR48_00820.
  6-Amino-6-deoxyfutalosine <=> Futalosine. 6-Amino-6-deoxyfutalosine + H2O <=> Futalosine + Ammonia (R10695, EC 3.5.4.40). Catalysed by aminodeoxyfutalosine deaminase: FJR48_08310.
  Ammonia <=> L-Glutamine. ATP + L-Glutamate + Ammonia <=> ADP + Orthophosphate + L-Glutamine (R00253, EC 6.3.1.2). Catalysed by glutamine synthetase: glnA (FJR48_03220), glnA (FJR48_10725).
  (2R)-3-Sulfolactate <=> 3-Sulfopyruvate. (2R)-3-Sulfolactate + NAD+ <=> 3-Sulfopyruvate + NADH + H+ (R07136, EC 1.1.1.37). Catalysed by malate dehydrogenase: mdh.
  L-Serine <=> Pyruvate. L-Serine <=> Pyruvate + Ammonia (R00220, EC 4.3.1.19). Catalysed by threonine dehydratase: FJR48_06200.
  8-Amino-7-(carboxyamino)nonanoate <=> Dethiobiotin. 8-Amino-7-(carboxyamino)nonanoate + ATP <=> Dethiobiotin + ADP + Orthophosphate (R12934, EC 6.3.3.3). Catalysed by dethiobiotin synthetase: bioD.
  (S)-Malate <=> Pyruvate + CO2. (S)-Malate + NADP+ <=> Pyruvate + CO2 + NADPH + H+ (R00216, EC 1.1.1.40). Catalysed by malate dehydrogenase (oxaloacetate-decarboxylating)(NADP+): FJR48_01230.
  Sulfate <=> Adenylyl sulfate. ATP + Sulfate <=> Diphosphate + Adenylyl sulfate (R00529, EC 2.7.7.4). Catalysed by sulfate adenylyltransferase subunit 1: cysN (FJR48_03735); sulfate adenylyltransferase subunit 2: cysD (FJR48_03730); sulfate adenylyltransferase: FJR48_04965.
  Adenylyl sulfate <=> 3'-Phosphoadenylyl sulfate. ATP + Adenylyl sulfate <=> ADP + 3'-Phosphoadenylyl sulfate (R00509, EC 2.7.1.25). Catalysed by adenylylsulfate kinase: cysC (FJR48_03740), cysC (FJR48_03745).
  UDP-alpha-D-galactose <=> UDP-glucose. UDP-glucose <=> UDP-alpha-D-galactose (R00291, EC 5.1.3.2). Catalysed by UDP-glucose 4-epimerase: FJR48_00890.
  1-Acyl-sn-glycerol 3-phosphate <=> Phosphatidate. Phosphatidate + CoA <=> 1-Acyl-sn-glycerol 3-phosphate + Acyl-CoA (R02241, EC 2.3.1.51). Catalysed by 1-acyl-sn-glycerol-3-phosphate acyltransferase: FJR48_02820, FJR48_05110, FJR48_10275, FJR48_10870.
  (S)-1-Pyrroline-5-carboxylate <=> L-Proline. L-Proline + NAD+ <=> (S)-1-Pyrroline-5-carboxylate + NADH + H+ (R01248, EC 1.5.1.2). Catalysed by pyrroline-5-carboxylate reductase: FJR48_07665.
  4-Amino-5-hydroxymethyl-2-methylpyrimidine diphosphate + 4-Methyl-5-(2-phosphooxyethyl)thiazole <=> Thiamin monophosphate. 4-Amino-5-hydroxymethyl-2-methylpyrimidine diphosphate + 4-Methyl-5-(2-phosphooxyethyl)thiazole <=> Diphosphate + Thiamin monophosphate (R03223, EC 2.5.1.3). Catalysed by thiamine-phosphate pyrophosphorylase: FJR48_06335, FJR48_06770.
  UDP-N-acetyl-D-galactosamine <=> UDP-N-acetyl-D-galactosaminuronic acid. UDP-N-acetyl-D-galactosamine + 2 NAD+ + H2O <=> UDP-N-acetyl-D-galactosaminuronic acid + 2 NADH + 2 H+ (R06894, EC 1.1.1.-). Catalysed by UDP-N-acetyl-D-glucosamine/UDP-N-acetyl-D-galactosamine dehydrogenase: FJR48_03710.
  Prephenate <=> Phenylpyruvate. Prephenate <=> Phenylpyruvate + H2O + CO2 (R01373, EC 4.2.1.51). Catalysed by chorismate mutase / prephenate dehydratase: pheA.
  Phenylpyruvate <=> L-Phenylalanine. L-Phenylalanine + 2-Oxoglutarate <=> Phenylpyruvate + L-Glutamate (R00694, EC 2.6.1.1, 2.6.1.9). Catalysed by aspartate aminotransferase: FJR48_06170; histidinol-phosphate aminotransferase: FJR48_02750.
  Siroheme <=> 12,18-Didecarboxysiroheme. Siroheme <=> 12,18-Didecarboxysiroheme + 2 CO2 (R12000, EC 4.1.1.111). Catalysed by siroheme decarboxylase: FJR48_01635.
  L-Arogenate <=> L-Phenylalanine. L-Arogenate <=> L-Phenylalanine + H2O + CO2 (R00691, EC 4.2.1.51). Catalysed by chorismate mutase / prephenate dehydratase: pheA.
  D-Glucose 1-phosphate <=> D-Glucose 6-phosphate (R08639, EC 5.4.2.2). Catalysed by phosphoglucomutase: FJR48_01215.
  Hexadecanoic acid <=> Palmitoyl-CoA. ATP + Hexadecanoic acid + CoA <=> AMP + Palmitoyl-CoA + Diphosphate (R01280, EC 6.2.1.3). Catalysed by long-chain-fatty-acid---CoA ligase: FJR48_06250.
  Ubiquinone + NADH + H+ => Ubiquinol + NAD+. Ubiquinone + NADH + H+ + 4 H+ <=> Ubiquinol + NAD+ + 4 H+ (R11945, EC 7.1.1.2). Catalysed by NADH-quinone oxidoreductase subunit A: FJR48_07340, FJR48_10440; NADH-quinone oxidoreductase subunit B: FJR48_07345, FJR48_10435; NADH-quinone oxidoreductase subunit C: FJR48_10430; NADH-quinone oxidoreductase subunit D: nuoD (FJR48_10425); NADH-quinone oxidoreductase subunit E: FJR48_10420; NADH-quinone oxidoreductase subunit F: nuoF (FJR48_07360); NADH-quinone oxidoreductase subunit G: FJR48_07365, FJR48_10405, FJR48_10410; NADH-quinone oxidoreductase subunit H: FJR48_07370, nuoH (FJR48_10400); NADH-quinone oxidoreductase subunit I: FJR48_07375, nuoI (FJR48_10395); NADH-quinone oxidoreductase subunit J: FJR48_10390; NADH-quinone oxidoreductase subunit K: nuoK (FJR48_07385), nuoK (FJR48_10385); NADH-quinone oxidoreductase subunit L: nuoL (FJR48_07390), nuoL (FJR48_10380); NADH-quinone oxidoreductase subunit M: FJR48_07395, FJR48_10375; NADH-quinone oxidoreductase subunit N: FJR48_07400, nuoN (FJR48_10370); NADH-quinone oxidoreductase subunit C/D: FJR48_07350.
  D-Ribose 5-phosphate <=> 5-Phospho-alpha-D-ribose 1-diphosphate. ATP + D-Ribose 5-phosphate <=> AMP + 5-Phospho-alpha-D-ribose 1-diphosphate (R01049, EC 2.7.6.1). Catalysed by ribose-phosphate pyrophosphokinase: FJR48_02100.
  Thiosulfate <=> Sulfate. Thiosulfate + 5 H2O + 8 Ferricytochrome c <=> 2 Sulfate + 8 Ferrocytochrome c + 10 H+ (R10151). Catalysed by sulfane dehydrogenase subunit SoxC: soxC (FJR48_00370); sulfur-oxidizing protein SoxY: FJR48_00380; sulfur-oxidizing protein SoxZ: soxZ (FJR48_00385); S-disulfanyl-L-cysteine oxidoreductase SoxD: FJR48_00375.
  Malonyl-[acyl-carrier protein] + Hexadecanoyl-[acp] <=> 3-Oxostearoyl-[acp]. Hexadecanoyl-[acp] + Malonyl-[acyl-carrier protein] <=> 3-Oxostearoyl-[acp] + Acyl-carrier protein + CO2 (R07762, EC 2.3.1.179, 2.3.1.41). Catalysed by 3-oxoacyl-[acyl-carrier-protein] synthase I: FJR48_10825, FJR48_10835; 3-oxoacyl-[acyl-carrier-protein] synthase II: FJR48_08715, FJR48_10855.
  3-Oxostearoyl-[acp] <=> (3R)-3-Hydroxyoctadecanoyl-[acyl-carrier protein]. 3-Oxostearoyl-[acp] + NADPH + H+ <=> (3R)-3-Hydroxyoctadecanoyl-[acyl-carrier protein] + NADP+ (R07763, EC 1.1.1.100). Catalysed by 3-oxoacyl-[acyl-carrier protein] reductase: fabG, FJR48_10655, FJR48_10850.
  (3R)-3-Hydroxyoctadecanoyl-[acyl-carrier protein] <=> (2E)-Octadecenoyl-[acp]. (3R)-3-Hydroxyoctadecanoyl-[acyl-carrier protein] <=> (2E)-Octadecenoyl-[acp] + H2O (R07764, EC 2.3.1.-, 4.2.1.-). Catalysed by 3-hydroxyacyl-[acyl-carrier-protein] dehydratase: fabZ, FJR48_10770.
  (2E)-Octadecenoyl-[acp] <=> Octadecanoyl-[acyl-carrier protein]. (2E)-Octadecenoyl-[acp] + NADH + H+ <=> Octadecanoyl-[acyl-carrier protein] + NAD+ (R07765, EC 1.3.1.9). Catalysed by enoyl-[acyl-carrier protein] reductase I: fabI.
  CoA <=> Acyl-carrier protein. CoA + Apo-[acyl-carrier protein] <=> Adenosine 3',5'-bisphosphate + Acyl-carrier protein (R01625, EC 2.7.8.7). Catalysed by holo-[acyl-carrier protein] synthase: FJR48_07610.
  Propanoyl-CoA <=> Propanoyl phosphate. Propanoyl-CoA + Orthophosphate <=> Propanoyl phosphate + CoA (R00921, EC 2.3.1.8). Catalysed by phosphate acetyltransferase: FJR48_07495.
  L-Glutamate <=> L-Glutamine. L-Glutamine + H2O <=> L-Glutamate + Ammonia (R00256, EC 3.5.1.2, 6.3.5.5). Catalysed by glutaminase: FJR48_00620; carbamoyl-phosphate synthase large subunit: carB; carbamoyl-phosphate synthase small subunit: carA; phosphoribosylformylglycinamidine synthase subunit PurQ / glutaminase: purQ.
  2-Oxoglutaramate <=> 2-Oxoglutarate. 2-Oxoglutaramate + H2O <=> 2-Oxoglutarate + Ammonia (R00269, EC 3.5.1.3). Catalysed by omega-amidase: FJR48_04415, FJR48_11820.
  L-Glutamate <=> D-Glutamate (R00260, EC 5.1.1.3). Catalysed by glutamate racemase: FJR48_08475.
  2-Oxoglutarate <=> L-Glutamate. 2 L-Glutamate + NADP+ <=> L-Glutamine + 2-Oxoglutarate + NADPH + H+ (R00114, EC 1.4.1.13). Catalysed by glutamate synthase (NADPH) large chain: gltB; glutamate synthase (NADPH) small chain: FJR48_06345.
  L-Glutamate <=> (S)-1-Pyrroline-5-carboxylate. (S)-1-Pyrroline-5-carboxylate + NAD+ + 2 H2O <=> L-Glutamate + NADH + H+ (R00707, EC 1.2.1.88). Catalysed by RHH-type transcriptional regulator, proline utilization regulon repressor / proline dehydrogenase / delta 1-pyrroline-5-carboxylate dehydrogenase: FJR48_03280.
  (4R)-4-Hydroxy-2-oxoglutarate <=> L-erythro-4-Hydroxyglutamate. L-erythro-4-Hydroxyglutamate + 2-Oxoglutarate <=> (4R)-4-Hydroxy-2-oxoglutarate + L-Glutamate (R05052, EC 2.6.1.1). Catalysed by aspartate aminotransferase: FJR48_06170.
  L-erythro-4-Hydroxyglutamate <=> L-1-Pyrroline-3-hydroxy-5-carboxylate. L-1-Pyrroline-3-hydroxy-5-carboxylate + NAD+ + 2 H2O <=> L-erythro-4-Hydroxyglutamate + NADH + H+ (R04444, EC 1.2.1.88). Catalysed by RHH-type transcriptional regulator, proline utilization regulon repressor / proline dehydrogenase / delta 1-pyrroline-5-carboxylate dehydrogenase: FJR48_03280.
  L-erythro-4-Hydroxyglutamate <=> L-1-Pyrroline-3-hydroxy-5-carboxylate. L-1-Pyrroline-3-hydroxy-5-carboxylate + NADP+ + 2 H2O <=> L-erythro-4-Hydroxyglutamate + NADPH + H+ (R04445, EC 1.2.1.88). Catalysed by RHH-type transcriptional regulator, proline utilization regulon repressor / proline dehydrogenase / delta 1-pyrroline-5-carboxylate dehydrogenase: FJR48_03280.
  L-erythro-4-Hydroxyglutamate <=> L-4-Hydroxyglutamate semialdehyde. L-erythro-4-Hydroxyglutamate + NADH + H+ <=> L-4-Hydroxyglutamate semialdehyde + NAD+ + H2O (R05051, EC 1.2.1.88). Catalysed by RHH-type transcriptional regulator, proline utilization regulon repressor / proline dehydrogenase / delta 1-pyrroline-5-carboxylate dehydrogenase: FJR48_03280.
  Glyoxylate <=> Glycolate. Glycolate + Acceptor <=> Glyoxylate + Reduced acceptor (R00476, EC 1.1.99.14). Catalysed by glycolate dehydrogenase FAD-linked subunit: FJR48_09445; glycolate dehydrogenase iron-sulfur subunit: FJR48_03055.
  Ammonia <=> Hydroxylamine. Ammonia + NAD+ + H2O <=> Hydroxylamine + NADH + H+ (R00143, EC 1.7.99.1). Catalysed by nitrite reductase (NO-forming) / hydroxylamine reductase: FJR48_01705.
  alpha-Aminopropiononitrile <=> Alanine. alpha-Aminopropiononitrile + 2 H2O <=> Alanine + Ammonia (R03542, EC 3.5.5.1). Catalysed by nitrilase: FJR48_07870.
  gamma-Amino-gamma-cyanobutanoate <=> Glutamate. gamma-Amino-gamma-cyanobutanoate + 2 H2O <=> Glutamate + Ammonia (R01887, EC 3.5.5.1). Catalysed by nitrilase: FJR48_07870.
  Acetate <=> Acetyl adenylate. ATP + Acetate <=> Diphosphate + Acetyl adenylate (R00316, EC 6.2.1.1). Catalysed by acetyl-CoA synthetase: acs.
  Acetyl adenylate <=> Acetyl-CoA. Acetyl adenylate + CoA <=> AMP + Acetyl-CoA (R00236, EC 6.2.1.1). Catalysed by acetyl-CoA synthetase: acs.
  Acetyl phosphate <=> Acetate. Acetyl phosphate + H2O <=> Acetate + Orthophosphate (R00317, EC 3.6.1.7). Catalysed by acylphosphatase: FJR48_10035.
  Pyruvate <=> L-Cysteine. L-Cysteine + H2O <=> Hydrogen sulfide + Pyruvate + Ammonia (R00782, EC 4.4.1.13). Catalysed by cysteine-S-conjugate beta-lyase: FJR48_02785.
  L-Cystine <=> Thiocysteine. L-Cystine + H2O <=> Pyruvate + Ammonia + Thiocysteine (R02408, EC 4.4.1.13). Catalysed by cysteine-S-conjugate beta-lyase: FJR48_02785.
  L-Cysteate <=> 3-Sulfopyruvate. L-Cysteate + 2-Oxoglutarate <=> 3-Sulfopyruvate + L-Glutamate (R02433, EC 2.6.1.1). Catalysed by aspartate aminotransferase: FJR48_06170.
  D-Alanine <=> D-Alanyl-D-alanine. ATP + 2 D-Alanine <=> ADP + Orthophosphate + D-Alanyl-D-alanine (R01150, EC 6.3.2.4). Catalysed by D-alanine-D-alanine ligase: FJR48_06595.
  Pyruvate <=> Mercaptopyruvate. Mercaptopyruvate + Thioredoxin <=> Hydrogen sulfide + Pyruvate + Thioredoxin disulfide (R03105, EC 2.8.1.2). Catalysed by thiosulfate/3-mercaptopyruvate sulfurtransferase: FJR48_10265.
  3-Sulfinylpyruvate <=> 3-Sulfino-L-alanine. 3-Sulfino-L-alanine + 2-Oxoglutarate <=> 3-Sulfinylpyruvate + L-Glutamate (R02619, EC 2.6.1.1). Catalysed by aspartate aminotransferase: FJR48_06170.
  L-Cysteine + [Enzyme]-cysteine <=> [Enzyme]-S-sulfanylcysteine. [Enzyme]-cysteine + L-Cysteine <=> [Enzyme]-S-sulfanylcysteine + L-Alanine (R07460, EC 2.8.1.7). Catalysed by cysteine desulfurase: nifS (FJR48_00430), nifS (FJR48_03335).
  Mercaptopyruvate <=> L-Cysteine. L-Cysteine + 2-Oxoglutarate <=> Mercaptopyruvate + Glutamate (R00896, EC 2.6.1.1). Catalysed by aspartate aminotransferase: FJR48_06170.
  Oxaloacetate <=> L-Aspartate. L-Aspartate + H2O + Oxygen <=> Oxaloacetate + Ammonia + Hydrogen peroxide (R00357, EC 1.4.3.16). Catalysed by L-aspartate oxidase: nadB.
  Oxaloacetate <=> Pyruvate. Oxaloacetate + 2 Sodium cation <=> Pyruvate + CO2 + 2 Sodium cation (R12212, EC 7.2.4.2). Catalysed by oxaloacetate decarboxylase (Na+ extruding) subunit gamma: FJR48_06915; carboxybiotin decarboxylase: FJR48_06905.
  D-Glutamate <=> D-Glutamine. D-Glutamine + H2O <=> D-Glutamate + Ammonia (R01579, EC 3.5.1.2). Catalysed by glutaminase: FJR48_00620; phosphoribosylformylglycinamidine synthase subunit PurQ / glutaminase: purQ.
  L-Phenylalanine <=> 2-Phenylacetamide. L-Phenylalanine + Oxygen <=> 2-Phenylacetamide + CO2 (R00698, EC 1.11.1.21). Catalysed by catalase-peroxidase: katG (FJR48_03350).
  4-Coumaryl alcohol <=> p-Hydroxyphenyl lignin (R04007, EC 1.11.1.21). Catalysed by catalase-peroxidase: katG.
  Coniferyl alcohol <=> Guaiacyl lignin (R02596, EC 1.11.1.21). Catalysed by catalase-peroxidase: katG.
  Sinapyl alcohol <=> Syringyl lignin (R03919, EC 1.11.1.21). Catalysed by catalase-peroxidase: katG.
  Itaconate <=> Itaconyl-CoA. ATP + Itaconate + CoA <=> ADP + Orthophosphate + Itaconyl-CoA (R02404, EC 6.2.1.5). Catalysed by succinyl-CoA synthetase alpha subunit: sucD; succinyl-CoA synthetase beta subunit: sucC.
  GTP <=> Guanosine 3'-diphosphate 5'-triphosphate. ATP + GTP <=> AMP + Guanosine 3'-diphosphate 5'-triphosphate (R00429, EC 2.7.6.5). Catalysed by GTP diphosphokinase / guanosine-3',5'-bis(diphosphate) 3'-diphosphatase: FJR48_08150.
  Guanosine 3'-diphosphate 5'-triphosphate <=> Guanosine 3',5'-bis(diphosphate). Guanosine 3'-diphosphate 5'-triphosphate + H2O <=> Guanosine 3',5'-bis(diphosphate) + Orthophosphate (R03409, EC 3.6.1.11, 3.6.1.40). Catalysed by exopolyphosphatase / guanosine-5'-triphosphate,3'-diphosphate pyrophosphatase: FJR48_04885.
  Guanosine 3',5'-bis(diphosphate) <=> GDP. Guanosine 3',5'-bis(diphosphate) + H2O <=> GDP + Diphosphate (R00336, EC 3.1.7.2). Catalysed by GTP diphosphokinase / guanosine-3',5'-bis(diphosphate) 3'-diphosphatase: FJR48_08150.
  3',5'-Cyclic GMP <=> GMP. 3',5'-Cyclic GMP + H2O <=> GMP (R01234, EC 3.1.4.17). Catalysed by 3',5'-cyclic-nucleotide phosphodiesterase: FJR48_08115.
  Guanine <=> GMP. GMP + Diphosphate <=> Guanine + 5-Phospho-alpha-D-ribose 1-diphosphate (R01229, EC 2.4.2.22). Catalysed by xanthine phosphoribosyltransferase: FJR48_09255.
  Xanthine <=> Xanthosine 5'-phosphate. Xanthosine 5'-phosphate + Diphosphate <=> Xanthine + 5-Phospho-alpha-D-ribose 1-diphosphate (R02142, EC 2.4.2.22). Catalysed by xanthine phosphoribosyltransferase: FJR48_09255.
  Xanthosine 5'-phosphate <=> Xanthosine. Xanthosine 5'-phosphate + H2O <=> Xanthosine + Orthophosphate (R02719, EC 3.1.3.5). Catalysed by 5'-nucleotidase: FJR48_06940; 5'/3'-nucleotidase: surE.
  Xanthosine <=> Xanthine. Xanthosine + Orthophosphate <=> Xanthine + alpha-D-Ribose 1-phosphate (R02297, EC 2.4.2.1). Catalysed by purine/pyrimidine-nucleoside phosphorylase: FJR48_01210.
  dGTP <=> dGMP. dGTP + H2O <=> dGMP + Diphosphate (R01855, EC 3.6.1.-). Catalysed by XTP/dITP diphosphohydrolase: rdgB (FJR48_11370).
  dGTP <=> Deoxyguanosine. dGTP + H2O <=> Deoxyguanosine + Triphosphate (R01856, EC 3.1.5.1). Catalysed by dGTPase: FJR48_11750.
  Deoxyguanosine <=> dGMP. dGMP + H2O <=> Deoxyguanosine + Orthophosphate (R01968, EC 3.1.3.5). Catalysed by 5'-nucleotidase: FJR48_06940; 5'/3'-nucleotidase: surE.
  GTP <=> dGTP. GTP + Formate <=> dGTP + CO2 + H2O (R11633, EC 1.1.98.6). Catalysed by ribonucleoside-triphosphate reductase (formate): FJR48_08980.
  Tetrahydrofolate <=> 10-Formyltetrahydrofolate. 10-Formyltetrahydrofolate + H2O <=> Formate + Tetrahydrofolate (R00944, EC 3.5.1.10). Catalysed by formyltetrahydrofolate deformylase: purU (FJR48_05740).
  Folinic acid <=> 5,10-Methenyltetrahydrofolate. ATP + Folinic acid + H+ <=> ADP + Orthophosphate + 5,10-Methenyltetrahydrofolate (R02301, EC 6.3.3.2). Catalysed by 5-formyltetrahydrofolate cyclo-ligase: FJR48_07195.
  Tetrahydrofolate <=> 10-Formyltetrahydrofolate. L-Methionyl-tRNA + 10-Formyltetrahydrofolate <=> Tetrahydrofolate + N-Formylmethionyl-tRNA (R03940, EC 2.1.2.9). Catalysed by methionyl-tRNA formyltransferase: FJR48_04315.
  Tetrahydrofolate <=> 5,10-Methenyltetrahydrofolate. 5'-Phosphoribosylglycinamide + 5,10-Methenyltetrahydrofolate + H2O <=> 5'-Phosphoribosyl-N-formylglycinamide + Tetrahydrofolate (R04326, EC 2.1.2.2). Catalysed by phosphoribosylglycinamide formyltransferase 1: FJR48_08745.
  L-Methionine <=> Methanethiol. O-Acetyl-L-homoserine + Methanethiol <=> L-Methionine + Acetate (R00651, EC 2.5.1.49). Catalysed by O-acetylhomoserine (thiol)-lyase: FJR48_02685, FJR48_07855.
